Pathway: Vitamin B6 metabolism - Kosakonia sp. CCTCC M2018092
KEGG pathway kot00750
Organism: Kosakonia sp. CCTCC M2018092 (Prokaryotes > Bacteria > Enterobacteria > Kosakonia)
Projected from a reference pathway through KEGG orthologs, so not all of it need apply to this organism.
Class: Metabolism > Metabolism of cofactors and vitamins

[Pyridoxal phosphate biosynthesis, erythrose-4P => pyridoxal-P (module M00124, complete in this genome)]
1. D-Erythrose 4-phosphate <=> 4-Phospho-D-erythronate. D-Erythrose 4-phosphate + NAD+ + H2O <=> 4-Phospho-D-erythronate + NADH + H+ (R01825, EC 1.2.1.72). Catalysed by D-erythrose 4-phosphate dehydrogenase: EH164_03555.
2. 4-Phospho-D-erythronate <=> 2-Oxo-3-hydroxy-4-phosphobutanoate. 4-Phospho-D-erythronate + NAD+ <=> 2-Oxo-3-hydroxy-4-phosphobutanoate + NADH + H+ (R04210, EC 1.1.1.290). Catalysed by erythronate-4-phosphate dehydrogenase: pdxB (EH164_06975).
3. 2-Oxo-3-hydroxy-4-phosphobutanoate <=> O-Phospho-4-hydroxy-L-threonine. O-Phospho-4-hydroxy-L-threonine + 2-Oxoglutarate <=> 2-Oxo-3-hydroxy-4-phosphobutanoate + L-Glutamate (R05085, EC 2.6.1.52). Catalysed by phosphoserine aminotransferase: serC (EH164_14645).
4. O-Phospho-4-hydroxy-L-threonine => 2-Amino-3-oxo-4-phosphonooxybutyrate. O-Phospho-4-hydroxy-L-threonine + NAD+ <=> 2-Amino-3-oxo-4-phosphonooxybutyrate + NADH + H+ (R05681, EC 1.1.1.262). Catalysed by 4-hydroxythreonine-4-phosphate dehydrogenase: pdxA (EH164_18750).
5. 2-Amino-3-oxo-4-phosphonooxybutyrate => 3-Amino-2-oxopropyl phosphate. 2-Amino-3-oxo-4-phosphonooxybutyrate <=> 3-Amino-2-oxopropyl phosphate + CO2 (R07406, EC 1.1.1.262). Catalysed by 4-hydroxythreonine-4-phosphate dehydrogenase: pdxA.
6. 3-Amino-2-oxopropyl phosphate => Pyridoxine phosphate. 3-Amino-2-oxopropyl phosphate + 1-Deoxy-D-xylulose 5-phosphate <=> Pyridoxine phosphate + Orthophosphate + 2 H2O (R05838, EC 2.6.99.2). Catalysed by pyridoxine 5-phosphate synthase: EH164_05590.
7. Pyridoxine phosphate => Pyridoxal phosphate. Pyridoxine phosphate + Oxygen <=> Hydrogen peroxide + Pyridoxal phosphate (R00278, EC 1.4.3.5). Catalysed by pyridoxamine 5'-phosphate oxidase: pdxH (EH164_12500).

[Further reactions]
* O-Phospho-4-hydroxy-L-threonine => 4-Hydroxy-L-threonine. O-Phospho-4-hydroxy-L-threonine + H2O <=> 4-Hydroxy-L-threonine + Orthophosphate (R05086, EC 4.2.3.1). Catalysed by threonine synthase: EH164_18900.
* Pyridoxine <=> Pyridoxal. Pyridoxine + NADP+ <=> Pyridoxal + NADPH + H+ (R01708, EC 1.1.1.65). Catalysed by pyridoxine 4-dehydrogenase: EH164_04415.
* Pyridoxal => Pyridoxal phosphate. ATP + Pyridoxal <=> ADP + Pyridoxal phosphate (R00174, EC 2.7.1.35). Catalysed by pyridoxine kinase: EH164_06220.
* Pyridoxine <=> Pyridoxal. Pyridoxine + Oxygen <=> Pyridoxal + Hydrogen peroxide (R01711, EC 1.4.3.5). Catalysed by pyridoxamine 5'-phosphate oxidase: pdxH.
* Pyridoxine => Pyridoxine phosphate. ATP + Pyridoxine <=> ADP + Pyridoxine phosphate (R01909, EC 2.7.1.35). Catalysed by pyridoxine kinase: EH164_06220.
* Pyridoxamine phosphate => Pyridoxal phosphate. Pyridoxamine phosphate + H2O + Oxygen <=> Pyridoxal phosphate + Ammonia + Hydrogen peroxide (R00277, EC 1.4.3.5). Catalysed by pyridoxamine 5'-phosphate oxidase: pdxH.
* Pyridoxamine <=> Pyridoxal. Pyridoxamine + H2O + Oxygen <=> Pyridoxal + Ammonia + Hydrogen peroxide (R01710, EC 1.4.3.5). Catalysed by pyridoxamine 5'-phosphate oxidase: pdxH.
* Pyridoxamine => Pyridoxamine phosphate. ATP + Pyridoxamine <=> ADP + Pyridoxamine phosphate (R02493, EC 2.7.1.35). Catalysed by pyridoxine kinase: EH164_06220.

[Compounds on the reference map, across all species]
Pyridoxal phosphate; L-Glutamine; D-Ribose 5-phosphate; D-Glyceraldehyde 3-phosphate; Succinate semialdehyde; Pyridoxal; Glycolaldehyde; D-Erythrose 4-phosphate; Pyridoxine; Pyridoxamine; Pyridoxine phosphate; Pyridoxamine phosphate; 4-Pyridoxate; 4-Pyridoxolactone; 2-(Acetamidomethylene)succinate; 3-Hydroxy-2-methylpyridine-5-carboxylate; 4-Phospho-D-erythronate; 2-(Hydroxymethyl)-4-oxobutanoate; 3-Hydroxy-2-methylpyridine-4,5-dicarboxylate; 2-(Hydroxymethyl)-3-(acetamidomethylene)succinate; 3-Hydroxy-4-hydroxymethyl-2-methylpyridine-5-carboxylate; 2-Methyl-3-hydroxy-5-formylpyridine-4-carboxylate; Isopyridoxal; 5-Pyridoxolactone; 2-Oxo-3-hydroxy-4-phosphobutanoate; O-Phospho-4-hydroxy-L-threonine; 4-Hydroxy-L-threonine; 2-Amino-3-oxo-4-phosphonooxybutyrate; 3-Amino-2-oxopropyl phosphate

[Modules complete in this genome]
* Pyridoxal phosphate biosynthesis, erythrose-4P => pyridoxal-P (M00124)

[Related pathways]
* Glycolysis / Gluconeogenesis; Pentose phosphate pathway; Glyoxylate and dicarboxylate metabolism; Butanoate metabolism; Thiamine metabolism
